One subsystem of AGORA2 Escherichia coli 536, a genome-scale metabolic model of Escherichia coli 536, version 2.01: 22 reactions and 46 genes.

1. aspartate kinase, irreversible
   L-aspartate + ATP → 4-Phospho-L-aspartate + ADP  (cytosol)
   Genes: 362663.9.1.peg or 362663.9.4198.peg or 362663.9.4289.peg

2. aspartate-semialdehyde dehydrogenase, EC 1.2.1.11
   L-Aspartate 4-semialdehyde + Nicotinamide adenine dinucleotide phosphate + hydrogenphosphate ⇌ 4-Phospho-L-aspartate + proton + Nicotinamide adenine dinucleotide phosphate - reduced  (cytosol)
   Genes: 362663.9.2389_2.peg or 362663.9.3571_2.peg
   MetaNetX MNXR832

3. Choline sulfate sulfohydrolase, EC 3.1.6.6
   Choline sulfate + Water → Choline + proton + sulfate  (cytosol)
   Genes: ECP_RS19715
   MetaNetX MNXR1156

4. choline dehydrogenase, EC 1.1.1.-, 1.1.1.1
   Choline + Nicotinamide adenine dinucleotide → betaine aldehyde + proton + Nicotinamide adenine dinucleotide - reduced  (cytosol)
   Genes: ECP_RS01930 or (ECP_RS06540 or WP_000234744.1 or WP_000645215.1 or ECP_RS07535 or ECP_RS02005 or ECP_RS18805 or ECP_RS23005 or WP_001288714.1 or ECP_RS03495 or WP_000737379.1 or WP_001298045.1 or ECP_RS20815 or WP_001058802.1)
   Rhea 33054; KEGG R08557; MetaNetX MNXR96697

5. betaine-aldehyde dehydrogenase, EC 1.2.1.8
   betaine aldehyde + Water + Nicotinamide adenine dinucleotide → glycine betaine + 2 proton + Nicotinamide adenine dinucleotide - reduced  (cytosol)
   Genes: ECP_RS01935
   Rhea 15308; KEGG R02565; MetaNetX MNXR96237

6. betaine-aldehyde dehydrogenase, EC 1.2.1.8
   betaine aldehyde + Water + Nicotinamide adenine dinucleotide phosphate → glycine betaine + 2 proton + Nicotinamide adenine dinucleotide phosphate - reduced  (cytosol)
   Genes: ECP_RS01935
   Rhea 30070; KEGG R02566; MetaNetX MNXR96238

7. homoserine dehydrogenase (NADH), EC 1.1.1.3
   L-homoserine + Nicotinamide adenine dinucleotide ⇌ L-Aspartate 4-semialdehyde + proton + Nicotinamide adenine dinucleotide - reduced  (cytosol)
   Genes: 362663.9.1_1.peg or 362663.9.4198_1.peg
   MetaNetX MNXR3044

8. homoserine dehydrogenase (NADPH), EC 1.1.1.3
   L-homoserine + Nicotinamide adenine dinucleotide phosphate ⇌ L-Aspartate 4-semialdehyde + proton + Nicotinamide adenine dinucleotide phosphate - reduced  (cytosol)
   Genes: 362663.9.1.peg or 362663.9.4198.peg
   MetaNetX MNXR3045

9. homoserine kinase, EC 2.7.1.39
   ATP + L-homoserine → ADP + proton + O-phosphonato-L-homoserine(2-)  (cytosol)
   Genes: 362663.9.2_6.peg
   Rhea 13988; KEGG R01771; MetaNetX MNXR100737

10. Threonine Synthase, EC 4.2.3.1
   Water + O-phosphonato-L-homoserine(2-) → hydrogenphosphate + L-threonine  (cytosol)
   Genes: 362663.9.3.peg
   KEGG R01466; MetaNetX MNXR104846

11. Threonine aldolase
   L-threonine → Acetaldehyde + Glycine  (cytosol)
   Genes: 362663.9.893.peg

12. glycine-cleavage complex, EC 1.4.4.2
   Glycine + proton + Lipoylprotein → S-Aminomethyldihydrolipoylprotein + Carbon dioxide  (cytosol)
   Genes: ECP_RS14790
   MetaNetX MNXR55549

13. glycine cleavage complex, EC 2.1.2.10
   S-Aminomethyldihydrolipoylprotein + 5,6,7,8-Tetrahydrofolate → Dihydrolipolprotein + 5,10-Methylenetetrahydrofolate + Ammonium  (cytosol)
   Genes: (ECP_RS14800 and ECP_RS14795) or (ECP_RS12765 or WP_001028626.1)
   MetaNetX MNXR82977

14. glycine-cleavage complex, EC 1.8.1.4
   Dihydrolipolprotein + Nicotinamide adenine dinucleotide → proton + Lipoylprotein + Nicotinamide adenine dinucleotide - reduced  (cytosol)
   Genes: ECP_RS00630 or (ECP_RS14795 and ECP_RS14790) or (unknown gene and ECP_RS14795 and unknown gene)
   MetaNetX MNXR2572

15. Glycine Hydroxymethyltransferase, Reversible, EC 2.1.2.1
   L-serine + 5,6,7,8-Tetrahydrofolate ⇌ Glycine + Water + 5,10-Methylenetetrahydrofolate  (cytosol)
   Genes: 362663.9.2590.peg
   Rhea 15484; KEGG R00945; MetaNetX MNXR100142

16. glycine C-acetyltransferase, EC 2.3.1.29
   Acetyl-CoA + Glycine ⇌ L-2-amino-3-oxobutanoic acid + Coenzyme A  (cytosol)
   Genes: 362663.9.3100_5.peg or 362663.9.3767_4.peg
   MetaNetX MNXR69171

17. L-threonine dehydrogenase, EC 1.1.1.103
   Nicotinamide adenine dinucleotide + L-threonine → L-2-amino-3-oxobutanoic acid + proton + Nicotinamide adenine dinucleotide - reduced  (cytosol)
   Genes: 362663.9.3766.peg
   MetaNetX MNXR69968

18. L-Threonine Deaminase, EC 4.3.1.19
   L-threonine → 2-Oxobutanoate + Ammonium  (cytosol)
   Genes: 362663.9.3251_2.peg or 362663.9.4009_3.peg
   KEGG R00996; MetaNetX MNXR104714

19. 3-Phospho-D-glycerateNAD+ 2-oxidoreductase, EC 1.1.1.95
   3-Phospho-D-glycerate + Nicotinamide adenine dinucleotide ⇌ 3-phosphonatooxypyruvate(3-) + proton + Nicotinamide adenine dinucleotide - reduced  (cytosol)
   Genes: 362663.9.2863.peg or 362663.9.2944.peg
   MetaNetX MNXR4184

20. Phosphoserine Transaminase, EC 2.6.1.52
   3-phosphonatooxypyruvate(3-) + L-glutamate → 2-Oxoglutarate + O-Phospho-L-serine  (cytosol)
   Genes: 362663.9.929_2.peg
   Rhea 14332; KEGG R04173; MetaNetX MNXR103225

21. Phosphoserine Phosphatase (L-Serine), EC 3.1.3.3
   Water + O-Phospho-L-serine → hydrogenphosphate + L-serine  (cytosol)
   Genes: 362663.9.4756_4.peg
   Rhea 21211; KEGG R00582; MetaNetX MNXR103260

22. d_Serine deaminase, EC 4.3.1.18
   D-serine → Ammonium + Pyruvate  (cytosol)
   Genes: ECP_RS23290 or WP_000426441.1 or ECP_RS12190 or WP_000426460.1
   MetaNetX MNXR84189

Genes: 362663.9.2389_2.peg, 362663.9.3571_2.peg, 362663.9.1.peg, 362663.9.4198.peg, 362663.9.4289.peg, ECP_RS01935, ECP_RS01930, ECP_RS06540, WP_000234744.1, WP_000645215.1, ECP_RS07535, ECP_RS02005, ECP_RS18805, ECP_RS23005, WP_001288714.1, ECP_RS03495, WP_000737379.1, WP_001298045.1, ECP_RS20815, WP_001058802.1, ECP_RS19715, ECP_RS14790, ECP_RS14800, ECP_RS14795, ECP_RS12765, WP_001028626.1, ECP_RS00630, 362663.9.2590.peg, 362663.9.3100_5.peg, 362663.9.3767_4.peg, 362663.9.1_1.peg, 362663.9.4198_1.peg, 362663.9.2_6.peg, 362663.9.2863.peg, 362663.9.2944.peg, 362663.9.929_2.peg, 362663.9.4756_4.peg, ECP_RS23290, WP_000426441.1, ECP_RS12190, WP_000426460.1, 362663.9.893.peg, 362663.9.3766.peg, 362663.9.3251_2.peg, 362663.9.4009_3.peg, 362663.9.3.peg

Subsystem: Glycine, serine, alanine, and threonine metabolism